Glyoxylate Metabolism in an organism or community that the file does not name
Subsystem of SRR9220478.asm1 (Gibbons-Lab/2021_microbiome_course_data), a genome-scale metabolic model of an organism or community that the file does not name. It holds 4 reactions and 4 genes.
The model file names no subsystems; reactions are grouped by the subsystem or pathway that their identifiers have in BiGG, VMH, KEGG or MetaCyc, so a group may be only a fragment of its pathway.

- 2 Glyoxylate + H+ -> 2-Hydroxy-3-oxopropanoate + CO2 in the cytosol. Glyoxalate carboligase (EC 4.1.1.47), encoded by k141_39_25.
- ATP + (R)-Glycerate -> 3-Phospho-D-glycerate + ADP + H+ in the cytosol. Glycerate kinase (EC 2.7.1.31), encoded by k141_37_20.
- Glyoxylate + H+ + NADH -> Glycolate + NAD+ in the cytosol. Glycolate dehydrogenase (NAD) (EC 1.1.1.26, 1.1.1.29, 1.1.1.79), encoded by k141_41_13 or k141_48_117.
- Glyoxylate + H+ + NADPH -> Glycolate + NADP+ in the cytosol. Glycolate dehydrogenase (NADP) (EC 1.1.1.79), encoded by k141_41_13 or k141_48_117.